Path2Models BMID000000141950: Valine, leucine and isoleucine biosynthesis
Organism: Campylobacter jejuni (strain RM1221)
24 reactions and 21 genes.
The model assigns no subsystems; reactions are grouped by the KEGG pathway of their KEGG reaction, so a group may be only a fragment of its pathway. Arrows are two-way because the pipeline did not curate directions.

1. R03898 (MNXR15483_i), EC 4.2.1.35
   H2O + citraconate(2-) <=> D-erythro-3-methylmalate(2-)  (intracellular)
   Genes: CJE1886 or CJE1887
   KEGG R03898

2. (2R,3S)-3-methylmalate:NAD+ oxidoreductase (MNXR14719_i), EC 1.1.1.85, 1.1.1.n5
   NADH(2-) + CO(2) + 2-oxobutanoate <=> D-erythro-3-methylmalate(2-) + NAD(+)  (intracellular)
   Genes: CJE1888
   KEGG R00994

3. 3-Isopropylmalate:NAD+ oxidoreductase (MNXR3132_i), EC 1.1.1.85
   H(+) + NADH(2-) + (2S)-2-isopropyl-3-oxosuccinate(2-) <=> NAD(+) + (2R,3S)-3-isopropylmalate(2-)  (intracellular)
   Genes: CJE1888 or MetaCyc_GJC0_1931_MONOMER
   KEGG R04426

4. 3-Isopropylmalate hydro-lyase (MNXR3133_i), EC 4.2.1.33
   (2R,3S)-3-isopropylmalate(2-) <=> 2-isopropylmaleate(2-) + H2O  (intracellular)
   Genes: CJE1886 or CJE1887 or MetaCyc_GJC0_1929_MONOMER or MetaCyc_GJC0_1930_MONOMER
   KEGG R04001

5. 2-Isopropylmalate hydro-lyase (MNXR3134_i), EC 4.2.1.33
   (2S)-2-isopropylmalate(2-) <=> 2-isopropylmaleate(2-) + H2O  (intracellular)
   Genes: CJE1886 or CJE1887 or MetaCyc_GJC0_1929_MONOMER or MetaCyc_GJC0_1930_MONOMER
   KEGG R03968

6. L-leucine:NAD+ oxidoreductase (deaminating) (MNXR5732_i), EC 1.4.1.9
   H(+) + NADH(2-) + NH4(+) + 4-methyl-2-oxopentanoate <=> L-leucine zwitterion + H2O + NAD(+)  (intracellular)
   Genes: CJE0318
   KEGG R01088

7. L-Leucine:2-oxoglutarate aminotransferase (MNXR31792_i), EC 2.6.1.42, 2.6.1.6, 2.6.1.67
   4-methyl-2-oxopentanoate + L-glutamate <=> L-leucine zwitterion + 2-oxoglutarate  (intracellular)
   Genes: CJE0318 or MetaCyc_GJC0_323_MONOMER
   KEGG R01090

8. L-Valine:2-oxoglutarate aminotransferase (MNXR32586_i), EC 2.6.1.42, 2.6.1.6
   3-methyl-2-oxobutanoate + L-glutamate <=> L-valine zwitterion + 2-oxoglutarate  (intracellular)
   Genes: CJE0318 or MetaCyc_GJC0_323_MONOMER
   KEGG R01214

9. L-Isoleucine:2-oxoglutarate aminotransferase (MNXR31743_i), EC 2.6.1.42, 2.6.1.67
   2-oxoglutarate + L-isoleucine zwitterion <=> (S)-3-methyl-2-oxovalerate + L-glutamate  (intracellular)
   Genes: CJE0318 or MetaCyc_GJC0_323_MONOMER
   KEGG R02199

10. (R)-2,3-Dihydroxy-3-methylpentanoate hydro-lyase (MNXR1536_i), EC 4.2.1.9
   H2O + (S)-3-methyl-2-oxovalerate <=> (2R,3R)-2,3-dihydroxy-3-methylpentanoate  (intracellular)
   Genes: CJE0012 or MetaCyc_GJC0_12_MONOMER
   KEGG R05070

11. (R)-2,3-Dihydroxy-3-methylpentanoate:NADP+ oxidoreductase (isomerizing) (MNXR15892_i), EC 1.1.1.86
   H(+) + (R)-3-hydroxy-3-methyl-2-oxopentanoate + NADPH <=> (2R,3R)-2,3-dihydroxy-3-methylpentanoate + NADP(+)  (intracellular)
   Genes: CJE0735
   KEGG R05068

12. (R)-2,3-Dihydroxy-3-methylbutanoate:NADP+ oxidoreductase (isomerizing) (MNXR15675_i), EC 1.1.1.86
   H(+) + 3-hydroxy-3-methyl-2-oxobutanoate + NADPH <=> NADP(+) + 2,3-dihydroxy-3-methylbutanoate  (intracellular)
   Genes: CJE0735
   KEGG R04440

13. 2,3-Dihydroxy-3-methylbutanoate hydro-lyase (MNXR1535_i), EC 4.2.1.9
   2,3-dihydroxy-3-methylbutanoate <=> H2O + 3-methyl-2-oxobutanoate  (intracellular)
   Genes: CJE0012 or MetaCyc_GJC0_12_MONOMER
   KEGG R01209, R04441

14. acetyl-CoA:3-methyl-2-oxobutanoate C-acetyltransferase (thioester-hydrolysing, carboxymethyl-forming) (MNXR3135_i), EC 2.3.3.13, 4.1.3.12
   H2O + acetyl-CoA(4-) + 3-methyl-2-oxobutanoate <=> H(+) + CoA + (2S)-2-isopropylmalate(2-)  (intracellular)
   Genes: CJE0648 or CJE1889 or MetaCyc_GJC0_1932_MONOMER
   KEGG R01213

15. L-Valine:pyruvate aminotransferase (MNXR5342_i), EC 2.6.1.66
   3-methyl-2-oxobutanoate + L-alanine zwitterion <=> L-valine zwitterion + pyruvate  (intracellular)
   Genes: CJE0318 or MetaCyc_GJC0_873_MONOMER
   KEGG R01215

16. pyruvate:2-oxobutanoate acetaldehydetransferase (decarboxylating) (MNXR385_i), EC 2.2.1.6, 4.1.3.18
   H(+) + 2-oxobutanoate + pyruvate <=> (S)-2-hydroxy-2-ethyl-3-oxobutanoate + CO(2)  (intracellular)
   Genes: CJE0677 or CJE0678 or MetaCyc_GJC0_694_MONOMER or MetaCyc_GJC0_695_MONOMER
   KEGG R08648

17. (S)-2-Aceto-2-hydroxybutanoate:NADP+ oxidoreductase (isomerizing) (MNXR15893_i), EC 1.1.1.86, 5.4.99.3
   (S)-2-hydroxy-2-ethyl-3-oxobutanoate <=> (R)-3-hydroxy-3-methyl-2-oxopentanoate  (intracellular)
   Genes: CJE0735
   KEGG R05069

18. pyruvate:pyruvate acetaldehydetransferase (decarboxylating) (MNXR392_i), EC 2.2.1.6, 4.1.3.18
   H(+) + 2 pyruvate <=> CO(2) + 2-acetyllactate  (intracellular)
   Genes: CJE0677 or CJE0678 or MetaCyc_GJC0_694_MONOMER or MetaCyc_GJC0_695_MONOMER
   KEGG R00006, R00226

19. 2-Acetolactate methylmutase (MNXR6714_i), EC 1.1.1.86, 5.4.99.3
   3-hydroxy-3-methyl-2-oxobutanoate <=> 2-acetyllactate  (intracellular)
   Genes: CJE0735
   KEGG R03052, R05071

20. R01652 (MNXR3962_i), EC 1.1.1.85
   H(+) + (2S)-2-isopropyl-3-oxosuccinate(2-) <=> CO(2) + 4-methyl-2-oxopentanoate  (intracellular)
   Genes: CJE1888
   KEGG R01652

21. L-Valine:NAD+ oxidoreductase(deaminating) (MNXR14818_i), EC 1.4.1.23, 1.4.1.9
   H(+) + NADH(2-) + NH4(+) + 3-methyl-2-oxobutanoate <=> L-valine zwitterion + H2O + NAD(+)  (intracellular)
   Genes: CJE0318
   KEGG R01434

22. L-Isoleucine:NAD+ oxidoreductase(deaminating) (MNXR14982_i), EC 1.4.1.9
   H2O + L-isoleucine zwitterion + NAD(+) <=> H(+) + NADH(2-) + NH4(+) + (S)-3-methyl-2-oxovalerate  (intracellular)
   Genes: CJE0318
   KEGG R02196

23. L-threonine ammonia-lyase (2-oxobutanoate-forming) (MNXR5058_i), EC 4.3.1.19
   NH4(+) + 2-oxobutanoate <=> L-threonine zwitterion  (intracellular)
   Genes: CJE0915 or MetaCyc_GJC0_935_MONOMER
   KEGG R00996

24. (R)-2-Methylmalate hydro-lyase (MNXR7636_i), EC 4.2.1.35
   H2O + citraconate(2-) <=> D-citramalate(2-)  (intracellular)
   Genes: CJE1886 or CJE1887
   KEGG R03896